. (ModelSEED/MicrobiomeNotebooks): Valine, leucine and isoleucine biosynthesis
Organism: Granulicatella adiacens ATCC 49175
3 reactions.
The model file names no subsystems; reactions are grouped by the subsystem or pathway that their identifiers have in BiGG, VMH, KEGG or MetaCyc, so a group may be only a fragment of its pathway.

reaction | equation | compartment | EC | gene rule | PMID
2-Oxo-4-methyl-3-carboxypentanoate decarboxylation | H+ + 2-isopropyl-3-oxosuccinate => CO2 + 4MOP | cytosol | - | - | -
acetyl-CoA:3-methyl-2-oxobutanoate C-acetyltransferase (thioester-hydrolysing, carboxymethyl-forming) | H2O + Acetyl-CoA + 3-Methyl-2-oxobutanoate => 2-Isopropylmalate + CoA + H+ | cytosol | 2.3.3.13, 4.1.3.12 | - | -
(R)-2,3-Dihydroxy-3-methylbutanoate:NADP+ oxidoreductase (isomerizing) | NADPH + H+ + 2-Oxo-3-hydroxyisovalerate => NADP + 2,3-Dihydroxy-isovalerate | cytosol | 1.1.1.86 | - | -